AGORA2 Bacillus cereus BAG1X2 2: Urea cycle
Organism: Bacillus cereus BAG1X2 2
10 reactions and 22 genes.

1. N-acetylglutamate synthase (ACGS), EC 2.3.1.1
   Acetyl-CoA + L-glutamate → N-acetyl-L-glutamate(2-) + CoA + H+  (cytosol)
   Genes: 1053174.3.1411_19_1.peg or 1053174.3.1411_19_1.peg

2. Acetylornithine deacetylase, reversible (ACODAr), EC 3.5.1.14, 3.5.1.16
   N(2)-acetyl-L-ornithine + H2O ⇌ Acetate + Ornithine  (cytosol)
   Genes: 1053174.3.1413_8.peg or 1053174.3.5220_14.peg

3. Glycine Amidinotransferase, Cytosolic (GLYAMDTRc), EC 2.1.4.1
   L-arginine + Glycine ⇌ guanidinoacetic acid + Ornithine  (cytosol)
   Genes: ICK_RS24000 or ICK_RS11035 or WP_000667688.1

4. ornithine carbamoyltransferase (OCBT), EC 2.1.3.3
   Carbamoyl phosphate + Ornithine ⇌ L-citrulline + H+ + phosphate  (cytosol)
   Genes: 1053174.3.1414_21.peg or 1053174.3.5170_21.peg

5. L Citrulline N5 carbamoyldihydrolase (CITRHi)
   L-citrulline + H2O + 2 H+ → CO2 + Ammonium + Ornithine  (cytosol)
   Genes: ICK_RS22400 or ICK_RS15645 or ICK_RS28545 or WP_016082618.1 or WP_016082862.1 or WP_016081667.1

6. Ornithine Decarboxylase (ORNDC), EC 4.1.1.17
   H+ + Ornithine → CO2 + Putrescine  (cytosol)
   Genes: WP_016082323.1 or ICK_RS20355

7. Spermidine Synthase (SPMS), EC 2.5.1.16
   S-Adenosylmethioninamine + Putrescine → 5-Methylthioadenosine + H+ + Spermidine  (cytosol)
   Genes: ICK_RS01495 or WP_000424696.1 or ICK_RS00675

8. N-acetyl-g-glutamyl-phosphate reductase (AGPR), EC 1.2.1.38
   2-acetamido-5-oxopentanoate + NADP+ + phosphate ⇌ N-acetyl-L-gamma-glutamyl phosphate(3-) + H+ + NADPH  (cytosol)
   Genes: 1053174.3.1412_5.peg

9. Arginase (ARGN), EC 3.5.3.1
   L-arginine + H2O → Ornithine + Urea  (cytosol)
   Genes: ICK_RS26415 or WP_016084012.1

10. L-Glutamate 5-Semialdehyde Dehydratase (Spontaneous) (G5SADs)
   L-Glutamate 5-semialdehyde → 1-Pyrroline-5-carboxylate + H2O + H+  (cytosol)